Cardiolipin Biosynthesis CL(8:0/14:0/a-17:0/i-24:0) (SMP0230356)

Organism: Homo sapiens
Category: Metabolite Pathway / Metabolic

Description:
Cardiolipin (CL) is an important component of the inner mitochondrial membrane where it constitutes about 20% of the total lipid composition. It is essential for the optimal function of numerous enzymes that are involved in mitochondrial energy metabolism (Wikipedia). Cardiolipin biosynthesis occurs mainly in the mitochondria, but there also exists an alternative synthesis route for CDP-diacylglycerol that takes place in the endoplasmic reticulum. This second route may supplement this pathway. All membrane-localized enzymes are coloured dark green in the image. First, dihydroxyacetone phosphate (or glycerone phosphate) from glycolysis is used by the cytosolic enzyme glycerol-3-phosphate dehydrogenase [NAD(+)] to synthesize sn-glycerol 3-phosphate. Second, the mitochondrial outer membrane enzyme glycerol-3-phosphate acyltransferase esterifies an acyl-group to the sn-1 position of sn-glycerol 3-phosphate to form 1-acyl-sn-glycerol 3-phosphate (lysophosphatidic acid or LPA). Third, the enzyme 1-acyl-sn-glycerol-3-phosphate acyltransferase converts LPA into phosphatidic acid (PA or 1,2-diacyl-sn-glycerol 3-phosphate) by esterifying an acyl-group to the sn-2 position of the glycerol backbone. PA is then transferred to the inner mitochondrial membrane to continue cardiolipin synthesis. Fourth, magnesium-dependent phosphatidate cytidylyltransferase catalyzes the conversion of PA into CDP-diacylglycerol. Fifth, CDP-diacylglycerol--glycerol-3-phosphate 3-phosphatidyltransferase synthesizes phosphatidylglycerophosphate (PGP). Sixth, phosphatidylglycerophosphatase and protein-tyrosine phosphatase dephosphorylates PGP to form phosphatidylglycerol (PG). Last, cardiolipin synthase catalyzes the synthesis of cardiolipin by transferring a phosphatidyl group from a second CDP-diacylglycerol to PG. It requires a divalent metal cation cofactor.

Proteins:
Glycerol-3-phosphate dehydrogenase [NAD(+)], cytoplasmic (GPD1, P21695); 1-Acyl-sn-glycerol-3-phosphate acyltransferase epsilon (AGPAT5, Q9NUQ2); Phosphatidate cytidylyltransferase 2 (CDS2, O95674); CDP-diacylglycerol--glycerol-3-phosphate 3-phosphatidyltransferase, mitochondrial (PGS1, Q32NB8); Phosphatidylglycerophosphatase and protein-tyrosine phosphatase 1 (PTPMT1, Q8WUK0); Cardiolipin synthase (CRLS1, Q9UJA2); Glycerol-3-phosphate acyltransferase

Genes in the diagram:
GPAM

Metabolites:
CDP-DG(a-17:0/i-24:0); Coenzyme A; Cytidine monophosphate; Cytidine triphosphate; Dihydroxyacetone phosphate; Glycerol 3-phosphate; Hydrogen Ion; LysoPA(8:0/0:0); NAD; NADH; Octanoyl-CoA; PA(8:0/14:0); PG(16:0/16:0); Phosphate; Pyrophosphate; Tetradecanoyl-CoA ; Water

Reactions among these elements:
1. Dihydroxyacetone phosphate + NADH => Glycerol 3-phosphate + NAD; catalyst: Glycerol-3-phosphate dehydrogenase [NAD(+)], cytoplasmic (GPD1)
2. Octanoyl-CoA + Glycerol 3-phosphate => Coenzyme A + LysoPA(8:0/0:0); catalyst: Glycerol-3-phosphate acyltransferase (GPAM)
3. LysoPA(8:0/0:0) + Tetradecanoyl-CoA  => Coenzyme A + PA(8:0/14:0); catalyst: 1-Acyl-sn-glycerol-3-phosphate acyltransferase epsilon

References:
PMID 16678169, PMID 21173190, PMID 22409430, PMID 18238778, PMID 16460752, PMID 24549054, PMID 7772607, PMID 14702039, PMID 17974005